Retinol metabolism in an organism or community that the file does not name
Subsystem of SR_RA (itsamit/BovineGut), a genome-scale metabolic model of an organism or community that the file does not name. It holds 5 reactions and 5 genes.
The model file names no subsystems; reactions are grouped by the subsystem or pathway that their identifiers have in BiGG, VMH, KEGG or MetaCyc, so a group may be only a fragment of its pathway.

- Retinol + NAD ⇌ Retinal + NADH + H+ in the c0sr. Retinol:NAD+ oxidoreductase (EC 1.1.1.1, 1.1.1.105), encoded by fig|6666666.1104745.peg.243.
- Palmitoyl-CoA + Retinol ⇌ Retinol palmitate + CoA in the c0ra. Palmitoyl-CoA:retinol O-acyltransferase (EC 2.3.1.76), encoded by fig|6666666.1104744.peg.299.
- Retinol + Acyl-CoA ⇌ Retinyl ester + CoA + H+ in the c0ra. Acyl-CoA:retinol O-acyltransferase (EC 2.3.1.76), encoded by fig|6666666.1104744.peg.299.
- NAD + Retinol ⇌ Retinal + NADH + H+ in the c0ra. Retinol:NAD+ oxidoreductase (EC 1.1.1.1, 1.1.1.105), encoded by fig|6666666.1104744.peg.3371 or fig|6666666.1104744.peg.3437 or fig|6666666.1104744.peg.3680.
- 11-cis-Retinol + Palmitoyl-CoA ⇌ 11-cis-Retinyl palmitate + CoA in the c0ra. Palmitoyl-CoA:retinol O-acyltransferase (EC 2.3.1.76), encoded by fig|6666666.1104744.peg.299.

Genes: fig|6666666.1104745.peg.243, fig|6666666.1104744.peg.299, fig|6666666.1104744.peg.3371, fig|6666666.1104744.peg.3437, fig|6666666.1104744.peg.3680